new_model_v3 (LewisLabUCSD/celegans_reconciliation): amino sugar and nucleotide sugar metabolism
Organism: an organism or community that the file does not name
4 reactions and 2 genes.

- ATP + Beta-D-fructose -> D-Fructose 6-phosphate + ADP + 2 H+ in the cytosol. Fructokinase (EC 2.7.1.4), encoded by F14B4.2. PMID 18383023. proteins: MONOMER909-4255
- Beta-D-fructose + ATP -> D-Fructose 6-phosphate + 2 H+ + ADP in the nucleus. Fructokinase (EC 2.7.1.4), encoded by F14B4.2. PMID 18383023. proteins: MONOMER909-4255
- Alpha-D-glucose 6-phosphate -> D-Fructose 6-phosphate in the mitochondrion. RXN909_280_m (EC 5.3.1.9), encoded by Y87G2A.8. proteins: MONOMER909-4038
- ATP + fructose-1-phosphate -> ADP + 2 H+ + D-Fructose 1,6-bisphosphate in the cytosol. 1-phosphofructokinase (EC 2.7.1.56), no gene assigned.